D-galactose degradation I (Leloir pathway) in an organism or community that the file does not name
Subsystem of miBC2022_Adlercreutzia_murintestinalis_DSM112345-draft (thh32/MiMiC2), a genome-scale metabolic model of an organism or community that the file does not name. It holds 3 reactions and 1 gene.

reaction | equation | compartment | EC | gene rule | PMID
rxn00214_c0: UDPglucose 4-epimerase | UDP-glucose ⇌ UDP-galactose | cytosol | 5.1.3.2 | NODE_21_length_39988_cov_15.439378_16688_17866 | -
rxn00295_c0: UDP-N-acetyl-D-glucosamine 4-epimerase | UDP-N-acetylglucosamine ⇌ UDP-N-acetyl-D-galactosamine | cytosol | 5.1.3.7 | NODE_21_length_39988_cov_15.439378_16688_17866 | -
rxn02138_c0: dTDPglucose 4-epimerase | dTDPglucose ⇌ dTDP-galactose | cytosol | 5.1.3.2 | NODE_21_length_39988_cov_15.439378_16688_17866 | -